AGORA2 Escherichia coli KTE33: N-glycan degradation
Organism: Escherichia coli KTE33
8 reactions and 11 genes.

reaction | equation | compartment | EC | gene rule | PMID
CMP-N-acetylneuraminate:alpha-N-acetylneuraminyl-2,3-beta-D-galactoside alpha-2,8-N-acetylneuraminyltransferase | CMP-N-acetyl-beta-neuraminate(2-) + alpha-N-acetylneuraminosyl-(2->3)-beta-D-galactosyl-(1->4)-beta-D-glucosylceramide(1-) <=> CMP + GD3 + H+ | cytosol | - | WEW_RS09155 or WP_000347246.1 | -
CMP-N-acetylneuraminate:alpha-N-acetylneuraminyl-2,3-beta-D-galactoside alpha-2,8-N-acetylneuraminyltransferase | alpha-N-Acetylneuraminyl-2,3-beta-D-galactosyl-R + CMP-N-acetyl-beta-neuraminate(2-) <=> alpha-N-Acetylneuraminyl-2,8-alpha-N-acetylneuraminyl-2,3-beta-D- galactosyl-R + CMP + H+ | cytosol | - | WP_000347246.1 or WEW_RS09155 | -
Acylneuraminyl hydrolase | N-acetylneuraminate + GT1b <=> GQ1 + H2O | cytosol | - | WP_000871476.1 | -
Acylneuraminyl hydrolase | N-acetylneuraminate + D-galactosyl-N-acylsphingosine + H+ <=> N-Acetylneuraminyl-Galactosylceramide + H2O | cytosol | - | WP_000871476.1 | -
beta-L-galactose-1-phosphate phosphohydrolase | D-galactopyranose 1-phosphate + H2O <=> L-Galactose + phosphate | cytosol | - | WP_000138761.1 | -
Dolichyl-beta-D-mannosyl-phosphate dolichylphosphohydrolase | Dolichyl phosphate D-mannose, human liver homolog + 10 H2O <=> dolichyl phosphate(2-) + 10 H+ + 10 D-Mannose | cytosol | - | WP_000621120.1 | -
D-Galactosyl-N-acetyl-D-galactosaminyl-(N-acetylneuraminyl)-D- galactosyl-D-glucosylceramide galactohydrolase | ganglioside GM1 + H2O <=> N-Acetyl-D-galactosaminyl-1,4-beta-N-acetylneuraminyl-2,3-alpha-D- galactosyl-1,4-beta-D-glucosylceramide + D-Galactose | cytosol | - | WP_016159220.1 or WP_016159007.1 or WEW_RS08855 or WEW_RS11045 | -
UDP-alpha-D-galactose:D-galactosyl-(1->4)-beta-D-glucosyl-R 3-beta-galactosyltransferase | D-Galactosyl-1,4-beta-D-glucosyl-R + UDP-D-galactose(2-) <=> D-Galactosyl-1,3-beta-D-galactosyl-1,4-beta-D-glucosyl-R + H+ + UDP | cytosol | - | WP_016159355.1 or WEW_RS07870 | -

Genes: WEW_RS09155, WP_000347246.1, WP_000871476.1, WP_000138761.1, WP_000621120.1, WP_016159220.1, WP_016159007.1, WEW_RS08855, WEW_RS11045, WP_016159355.1, WEW_RS07870